ecHuman-GEM-integrated (HanhanXioyoge/ECOMAP): Reactions with no subsystem (part 18 of 100)
Organism: Homo sapiens
24260 reactions and 1890 genes.

- 9-heptadecenoyl-CoA + AMP + PPi -> 9-heptadecylenic acid + ATP + CoA in the cytosol. MAR00245_EXP_5 (EC 6.2.1.3), encoded by SLC27A2.
- 9-heptadecylenic acid + ATP + CoA -> 9-heptadecenoyl-CoA + AMP + PPi in the cytosol. (reversible) (EC 6.2.1.3), encoded by SLC27A2.
- 9-heptadecenoyl-CoA + AMP + PPi -> 9-heptadecylenic acid + ATP + CoA in the cytosol. MAR00245_EXP_6 (EC 6.2.1.3), encoded by ACSL1.
- 9-heptadecylenic acid + ATP + CoA -> 9-heptadecenoyl-CoA + AMP + PPi in the cytosol. (reversible) (EC 6.2.1.3), encoded by ACSL1.
- 9-heptadecenoyl-CoA + AMP + PPi -> 9-heptadecylenic acid + ATP + CoA in the cytosol. MAR00245_EXP_7 (EC 6.2.1.3), encoded by ACSL6.
- 9-heptadecylenic acid + ATP + CoA -> 9-heptadecenoyl-CoA + AMP + PPi in the cytosol. (reversible) (EC 6.2.1.3), encoded by ACSL6.
- 9-heptadecenoyl-CoA + AMP + PPi -> 9-heptadecylenic acid + ATP + CoA in the cytosol. MAR00245_EXP_8 (EC 6.2.1.3), encoded by ACSL5.
- 9-heptadecylenic acid + ATP + CoA -> 9-heptadecenoyl-CoA + AMP + PPi in the cytosol. (reversible) (EC 6.2.1.3), encoded by ACSL5.
- 9-heptadecenoyl-CoA + H2O -> 9-heptadecylenic acid + CoA + H+ in the cytosol. MAR00246_EXP_1 (EC 3.1.2.2), encoded by ACOT7.
- 9-heptadecenoyl-CoA + H2O -> 9-heptadecylenic acid + CoA + H+ in the cytosol. MAR00246_EXP_2 (EC 3.1.2.2), encoded by ACOT2.
- 9-heptadecenoyl-CoA + H2O -> 9-heptadecylenic acid + CoA + H+ in the cytosol. MAR00246_EXP_3 (EC 3.1.2.2), encoded by BAAT.
- 9-heptadecenoyl-CoA + H2O -> 9-heptadecylenic acid + CoA + H+ in the cytosol. MAR00246_EXP_4 (EC 3.1.2.2), encoded by ACOT4.
- 9-heptadecenoyl-CoA + H2O -> 9-heptadecylenic acid + CoA + H+ in the cytosol. MAR00246_EXP_5 (EC 3.1.2.2), encoded by ACOT1.
- 9-heptadecenoyl-CoA + H2O -> 9-heptadecylenic acid + CoA + H+ in the cytosol. MAR00246_EXP_6 (EC 3.1.2.2), encoded by ACOT6.
- 9-heptadecenoyl-CoA + L-carnitine -> CoA + heptadecenoylcarnitine(8) in the cytosol. MAR02651_EXP_1 (EC 2.3.1.21), encoded by CPT1A.
- CoA + heptadecenoylcarnitine(8) -> 9-heptadecenoyl-CoA + L-carnitine in the cytosol. (reversible) (EC 2.3.1.21), encoded by CPT1A.
- 9-heptadecenoyl-CoA + L-carnitine -> CoA + heptadecenoylcarnitine(8) in the cytosol. MAR02651_EXP_2 (EC 2.3.1.21), encoded by CPT1C.
- CoA + heptadecenoylcarnitine(8) -> 9-heptadecenoyl-CoA + L-carnitine in the cytosol. (reversible) (EC 2.3.1.21), encoded by CPT1C.
- 9-heptadecenoyl-CoA + L-carnitine -> CoA + heptadecenoylcarnitine(8) in the cytosol. MAR02651_EXP_3 (EC 2.3.1.21), encoded by CPT1B.
- CoA + heptadecenoylcarnitine(8) -> 9-heptadecenoyl-CoA + L-carnitine in the cytosol. (reversible) (EC 2.3.1.21), encoded by CPT1B.
- heptadecanoyl-CoA + L-carnitine -> CoA + heptadecanoylcarnitine in the cytosol. (reversible) (EC 2.3.1.21), encoded by CPT1B.
- CoA + heptadecanoylcarnitine -> heptadecanoyl-CoA + L-carnitine in the cytosol. MAR02642_EXP_3 (EC 2.3.1.21), encoded by CPT1B.
- H+ + heptadecanoyl-CoA + NADPH + O2 -> 9-heptadecenoyl-CoA + 2 H2O + NADP+ in the cytosol. MAR02289_EXP_2 (EC 1.14.19.1), encoded by SCD5.
- L-carnitine + stearoyl-CoA -> CoA + stearoylcarnitine in the cytosol. (reversible) (EC 2.3.1.21), encoded by CPT1A.
- CoA + stearoylcarnitine -> L-carnitine + stearoyl-CoA in the cytosol. MAR02654_EXP_1 (EC 2.3.1.21), encoded by CPT1A.
- L-carnitine + stearoyl-CoA -> CoA + stearoylcarnitine in the cytosol. (reversible) (EC 2.3.1.21), encoded by CPT1C.
- CoA + stearoylcarnitine -> L-carnitine + stearoyl-CoA in the cytosol. MAR02654_EXP_2 (EC 2.3.1.21), encoded by CPT1C.
- L-carnitine + stearoyl-CoA -> CoA + stearoylcarnitine in the cytosol. (reversible) (EC 2.3.1.21), encoded by CPT1B.
- CoA + stearoylcarnitine -> L-carnitine + stearoyl-CoA in the cytosol. MAR02654_EXP_3 (EC 2.3.1.21), encoded by CPT1B.
- (13Z)-octadecenoyl-CoA + L-carnitine -> CoA + octadecenoylcarnitine(5) in the cytosol. MAR02657_EXP_1 (EC 2.3.1.21), encoded by CPT1A.
- CoA + octadecenoylcarnitine(5) -> (13Z)-octadecenoyl-CoA + L-carnitine in the cytosol. (reversible) (EC 2.3.1.21), encoded by CPT1A.
- (13Z)-octadecenoyl-CoA + AMP + PPi -> (13Z)-octadecenoic acid + ATP + CoA in the cytosol. (reversible) (EC 6.2.1.3), encoded by ACSL4.
- (13Z)-octadecenoic acid + ATP + CoA -> (13Z)-octadecenoyl-CoA + AMP + PPi in the cytosol. MAR00255_EXP_1 (EC 6.2.1.3), encoded by ACSL4.
- (13Z)-octadecenoyl-CoA + AMP + PPi -> (13Z)-octadecenoic acid + ATP + CoA in the cytosol. (reversible) (EC 6.2.1.3), encoded by ACSBG1.
- (13Z)-octadecenoic acid + ATP + CoA -> (13Z)-octadecenoyl-CoA + AMP + PPi in the cytosol. MAR00255_EXP_2 (EC 6.2.1.3), encoded by ACSBG1.
- (13Z)-octadecenoyl-CoA + AMP + PPi -> (13Z)-octadecenoic acid + ATP + CoA in the cytosol. (reversible) (EC 6.2.1.3), encoded by ACSL3.
- (13Z)-octadecenoic acid + ATP + CoA -> (13Z)-octadecenoyl-CoA + AMP + PPi in the cytosol. MAR00255_EXP_3 (EC 6.2.1.3), encoded by ACSL3.
- (13Z)-octadecenoyl-CoA + AMP + PPi -> (13Z)-octadecenoic acid + ATP + CoA in the cytosol. (reversible) (EC 6.2.1.3), encoded by ACSBG2.
- (13Z)-octadecenoic acid + ATP + CoA -> (13Z)-octadecenoyl-CoA + AMP + PPi in the cytosol. MAR00255_EXP_4 (EC 6.2.1.3), encoded by ACSBG2.
- (13Z)-octadecenoyl-CoA + AMP + PPi -> (13Z)-octadecenoic acid + ATP + CoA in the cytosol. (reversible) (EC 6.2.1.3), encoded by SLC27A2.
- (13Z)-octadecenoic acid + ATP + CoA -> (13Z)-octadecenoyl-CoA + AMP + PPi in the cytosol. MAR00255_EXP_5 (EC 6.2.1.3), encoded by SLC27A2.
- (13Z)-octadecenoyl-CoA + AMP + PPi -> (13Z)-octadecenoic acid + ATP + CoA in the cytosol. (reversible) (EC 6.2.1.3), encoded by ACSL1.
- (13Z)-octadecenoic acid + ATP + CoA -> (13Z)-octadecenoyl-CoA + AMP + PPi in the cytosol. MAR00255_EXP_6 (EC 6.2.1.3), encoded by ACSL1.
- (13Z)-octadecenoyl-CoA + AMP + PPi -> (13Z)-octadecenoic acid + ATP + CoA in the cytosol. (reversible) (EC 6.2.1.3), encoded by ACSL6.
- (13Z)-octadecenoic acid + ATP + CoA -> (13Z)-octadecenoyl-CoA + AMP + PPi in the cytosol. MAR00255_EXP_7 (EC 6.2.1.3), encoded by ACSL6.
- (13Z)-octadecenoyl-CoA + AMP + PPi -> (13Z)-octadecenoic acid + ATP + CoA in the cytosol. (reversible) (EC 6.2.1.3), encoded by ACSL5.
- (13Z)-octadecenoic acid + ATP + CoA -> (13Z)-octadecenoyl-CoA + AMP + PPi in the cytosol. MAR00255_EXP_8 (EC 6.2.1.3), encoded by ACSL5.
- (13Z)-octadecenoyl-CoA + H2O -> (13Z)-octadecenoic acid + CoA + H+ in the cytosol. MAR00256_EXP_1 (EC 3.1.2.2), encoded by ACOT7.
- (13Z)-octadecenoyl-CoA + H2O -> (13Z)-octadecenoic acid + CoA + H+ in the cytosol. MAR00256_EXP_2 (EC 3.1.2.2), encoded by ACOT2.
- (13Z)-octadecenoyl-CoA + H2O -> (13Z)-octadecenoic acid + CoA + H+ in the cytosol. MAR00256_EXP_3 (EC 3.1.2.2), encoded by BAAT.
- (13Z)-octadecenoyl-CoA + H2O -> (13Z)-octadecenoic acid + CoA + H+ in the cytosol. MAR00256_EXP_4 (EC 3.1.2.2), encoded by ACOT4.
- (13Z)-octadecenoyl-CoA + H2O -> (13Z)-octadecenoic acid + CoA + H+ in the cytosol. MAR00256_EXP_5 (EC 3.1.2.2), encoded by ACOT1.
- (13Z)-octadecenoyl-CoA + H2O -> (13Z)-octadecenoic acid + CoA + H+ in the cytosol. MAR00256_EXP_6 (EC 3.1.2.2), encoded by ACOT6.
- (13Z)-octadecenoyl-CoA + AMP + PPi -> (7Z)-octadecenoic acid + ATP + CoA in the cytosol. MAR00271_EXP_1 (EC 6.2.1.3), encoded by ACSL4.
- (7Z)-octadecenoic acid + ATP + CoA -> (13Z)-octadecenoyl-CoA + AMP + PPi in the cytosol. (reversible) (EC 6.2.1.3), encoded by ACSL4.
- (13Z)-octadecenoyl-CoA + AMP + PPi -> (7Z)-octadecenoic acid + ATP + CoA in the cytosol. MAR00271_EXP_2 (EC 6.2.1.3), encoded by ACSBG1.
- (7Z)-octadecenoic acid + ATP + CoA -> (13Z)-octadecenoyl-CoA + AMP + PPi in the cytosol. (reversible) (EC 6.2.1.3), encoded by ACSBG1.
- (13Z)-octadecenoyl-CoA + AMP + PPi -> (7Z)-octadecenoic acid + ATP + CoA in the cytosol. MAR00271_EXP_3 (EC 6.2.1.3), encoded by ACSL3.
- (7Z)-octadecenoic acid + ATP + CoA -> (13Z)-octadecenoyl-CoA + AMP + PPi in the cytosol. (reversible) (EC 6.2.1.3), encoded by ACSL3.
- (13Z)-octadecenoyl-CoA + AMP + PPi -> (7Z)-octadecenoic acid + ATP + CoA in the cytosol. MAR00271_EXP_4 (EC 6.2.1.3), encoded by ACSBG2.
- (7Z)-octadecenoic acid + ATP + CoA -> (13Z)-octadecenoyl-CoA + AMP + PPi in the cytosol. (reversible) (EC 6.2.1.3), encoded by ACSBG2.
- (13Z)-octadecenoyl-CoA + AMP + PPi -> (7Z)-octadecenoic acid + ATP + CoA in the cytosol. MAR00271_EXP_5 (EC 6.2.1.3), encoded by SLC27A2.
- (7Z)-octadecenoic acid + ATP + CoA -> (13Z)-octadecenoyl-CoA + AMP + PPi in the cytosol. (reversible) (EC 6.2.1.3), encoded by SLC27A2.
- (13Z)-octadecenoyl-CoA + AMP + PPi -> (7Z)-octadecenoic acid + ATP + CoA in the cytosol. MAR00271_EXP_6 (EC 6.2.1.3), encoded by ACSL1.
- (7Z)-octadecenoic acid + ATP + CoA -> (13Z)-octadecenoyl-CoA + AMP + PPi in the cytosol. (reversible) (EC 6.2.1.3), encoded by ACSL1.
- (13Z)-octadecenoyl-CoA + AMP + PPi -> (7Z)-octadecenoic acid + ATP + CoA in the cytosol. MAR00271_EXP_7 (EC 6.2.1.3), encoded by ACSL6.
- (7Z)-octadecenoic acid + ATP + CoA -> (13Z)-octadecenoyl-CoA + AMP + PPi in the cytosol. (reversible) (EC 6.2.1.3), encoded by ACSL6.
- (13Z)-octadecenoyl-CoA + AMP + PPi -> (7Z)-octadecenoic acid + ATP + CoA in the cytosol. MAR00271_EXP_8 (EC 6.2.1.3), encoded by ACSL5.
- (7Z)-octadecenoic acid + ATP + CoA -> (13Z)-octadecenoyl-CoA + AMP + PPi in the cytosol. (reversible) (EC 6.2.1.3), encoded by ACSL5.
- (13Z)-octadecenoyl-CoA + L-carnitine -> CoA + octadecenoylcarnitine(5) in the cytosol. MAR02657_EXP_2 (EC 2.3.1.21), encoded by CPT1C.
- CoA + octadecenoylcarnitine(5) -> (13Z)-octadecenoyl-CoA + L-carnitine in the cytosol. (reversible) (EC 2.3.1.21), encoded by CPT1C.
- (13Z)-octadecenoyl-CoA + L-carnitine -> CoA + octadecenoylcarnitine(5) in the cytosol. MAR02657_EXP_3 (EC 2.3.1.21), encoded by CPT1B.
- CoA + octadecenoylcarnitine(5) -> (13Z)-octadecenoyl-CoA + L-carnitine in the cytosol. (reversible) (EC 2.3.1.21), encoded by CPT1B.
- cis-vaccenoyl-CoA + L-carnitine -> CoA + octadecenoylcarnitine(7) in the cytosol. (reversible) (EC 2.3.1.21), encoded by CPT1A.
- CoA + octadecenoylcarnitine(7) -> cis-vaccenoyl-CoA + L-carnitine in the cytosol. MAR02660_EXP_1 (EC 2.3.1.21), encoded by CPT1A.
- AMP + cis-vaccenoyl-CoA + PPi -> ATP + cis-vaccenic acid + CoA in the cytosol. MAR00259_EXP_1 (EC 6.2.1.3), encoded by ACSL4.
- ATP + cis-vaccenic acid + CoA -> AMP + cis-vaccenoyl-CoA + PPi in the cytosol. (reversible) (EC 6.2.1.3), encoded by ACSL4.
- AMP + cis-vaccenoyl-CoA + PPi -> ATP + cis-vaccenic acid + CoA in the cytosol. MAR00259_EXP_2 (EC 6.2.1.3), encoded by ACSBG1.
- ATP + cis-vaccenic acid + CoA -> AMP + cis-vaccenoyl-CoA + PPi in the cytosol. (reversible) (EC 6.2.1.3), encoded by ACSBG1.
- AMP + cis-vaccenoyl-CoA + PPi -> ATP + cis-vaccenic acid + CoA in the cytosol. MAR00259_EXP_3 (EC 6.2.1.3), encoded by ACSL3.
- ATP + cis-vaccenic acid + CoA -> AMP + cis-vaccenoyl-CoA + PPi in the cytosol. (reversible) (EC 6.2.1.3), encoded by ACSL3.
- AMP + cis-vaccenoyl-CoA + PPi -> ATP + cis-vaccenic acid + CoA in the cytosol. MAR00259_EXP_4 (EC 6.2.1.3), encoded by ACSBG2.
- ATP + cis-vaccenic acid + CoA -> AMP + cis-vaccenoyl-CoA + PPi in the cytosol. (reversible) (EC 6.2.1.3), encoded by ACSBG2.
- AMP + cis-vaccenoyl-CoA + PPi -> ATP + cis-vaccenic acid + CoA in the cytosol. MAR00259_EXP_5 (EC 6.2.1.3), encoded by SLC27A2.
- ATP + cis-vaccenic acid + CoA -> AMP + cis-vaccenoyl-CoA + PPi in the cytosol. (reversible) (EC 6.2.1.3), encoded by SLC27A2.
- AMP + cis-vaccenoyl-CoA + PPi -> ATP + cis-vaccenic acid + CoA in the cytosol. MAR00259_EXP_6 (EC 6.2.1.3), encoded by ACSL1.
- ATP + cis-vaccenic acid + CoA -> AMP + cis-vaccenoyl-CoA + PPi in the cytosol. (reversible) (EC 6.2.1.3), encoded by ACSL1.
- AMP + cis-vaccenoyl-CoA + PPi -> ATP + cis-vaccenic acid + CoA in the cytosol. MAR00259_EXP_7 (EC 6.2.1.3), encoded by ACSL6.
- ATP + cis-vaccenic acid + CoA -> AMP + cis-vaccenoyl-CoA + PPi in the cytosol. (reversible) (EC 6.2.1.3), encoded by ACSL6.
- AMP + cis-vaccenoyl-CoA + PPi -> ATP + cis-vaccenic acid + CoA in the cytosol. MAR00259_EXP_8 (EC 6.2.1.3), encoded by ACSL5.
- ATP + cis-vaccenic acid + CoA -> AMP + cis-vaccenoyl-CoA + PPi in the cytosol. (reversible) (EC 6.2.1.3), encoded by ACSL5.
- cis-vaccenoyl-CoA + H2O -> cis-vaccenic acid + CoA + H+ in the cytosol. MAR00260_EXP_1 (EC 3.1.2.2), encoded by ACOT7.
- cis-vaccenoyl-CoA + H2O -> cis-vaccenic acid + CoA + H+ in the cytosol. MAR00260_EXP_2 (EC 3.1.2.2), encoded by ACOT2.
- cis-vaccenoyl-CoA + H2O -> cis-vaccenic acid + CoA + H+ in the cytosol. MAR00260_EXP_3 (EC 3.1.2.2), encoded by BAAT.
- cis-vaccenoyl-CoA + H2O -> cis-vaccenic acid + CoA + H+ in the cytosol. MAR00260_EXP_4 (EC 3.1.2.2), encoded by ACOT4.
- cis-vaccenoyl-CoA + H2O -> cis-vaccenic acid + CoA + H+ in the cytosol. MAR00260_EXP_5 (EC 3.1.2.2), encoded by ACOT1.
- cis-vaccenoyl-CoA + H2O -> cis-vaccenic acid + CoA + H+ in the cytosol. MAR00260_EXP_6 (EC 3.1.2.2), encoded by ACOT6.
- cis-vaccenoyl-CoA + H+ + malonyl-CoA -> 3-oxo-13-cis-eicosenoyl-CoA + CO2 + CoA in the cytosol. MAR02342_EXP_1 (EC 2.3.1.199), encoded by ELOVL5.
- 3-oxo-13-cis-eicosenoyl-CoA + H+ + NADPH -> 3(S)-hydroxy-13-cis-eicosenoyl-CoA + NADP+ in the cytosol. MAR02343 (EC 1.1.1.330), encoded by HSD17B12.
- 3(S)-hydroxy-13-cis-eicosenoyl-CoA -> H2O + trans,cis-2,13-eicosadienoyl-CoA in the cytosol. MAR02344_EXP_1 (EC 4.2.1.134), encoded by HACD3.
- H+ + NADPH + trans,cis-2,13-eicosadienoyl-CoA -> (13Z)-eicosenoyl-CoA + NADP+ in the cytosol. MAR02345_EXP_1 (EC 1.3.1.93), encoded by TECR.
- (13Z)-eicosenoyl-CoA + AMP + PPi -> (13Z)-eicosenoic acid + ATP + CoA in the cytosol. (reversible) (EC 6.2.1.3), encoded by ACSL4.
- (13Z)-eicosenoic acid + ATP + CoA -> (13Z)-eicosenoyl-CoA + AMP + PPi in the cytosol. MAR00289_EXP_1 (EC 6.2.1.3), encoded by ACSL4.
- (13Z)-eicosenoyl-CoA + AMP + PPi -> (13Z)-eicosenoic acid + ATP + CoA in the cytosol. (reversible) (EC 6.2.1.3), encoded by ACSBG1.
- (13Z)-eicosenoic acid + ATP + CoA -> (13Z)-eicosenoyl-CoA + AMP + PPi in the cytosol. MAR00289_EXP_2 (EC 6.2.1.3), encoded by ACSBG1.
- (13Z)-eicosenoyl-CoA + AMP + PPi -> (13Z)-eicosenoic acid + ATP + CoA in the cytosol. (reversible) (EC 6.2.1.3), encoded by ACSL3.
- (13Z)-eicosenoic acid + ATP + CoA -> (13Z)-eicosenoyl-CoA + AMP + PPi in the cytosol. MAR00289_EXP_3 (EC 6.2.1.3), encoded by ACSL3.
- (13Z)-eicosenoyl-CoA + AMP + PPi -> (13Z)-eicosenoic acid + ATP + CoA in the cytosol. (reversible) (EC 6.2.1.3), encoded by ACSBG2.
- (13Z)-eicosenoic acid + ATP + CoA -> (13Z)-eicosenoyl-CoA + AMP + PPi in the cytosol. MAR00289_EXP_4 (EC 6.2.1.3), encoded by ACSBG2.
- (13Z)-eicosenoyl-CoA + AMP + PPi -> (13Z)-eicosenoic acid + ATP + CoA in the cytosol. (reversible) (EC 6.2.1.3), encoded by SLC27A2.
- (13Z)-eicosenoic acid + ATP + CoA -> (13Z)-eicosenoyl-CoA + AMP + PPi in the cytosol. MAR00289_EXP_5 (EC 6.2.1.3), encoded by SLC27A2.
- (13Z)-eicosenoyl-CoA + AMP + PPi -> (13Z)-eicosenoic acid + ATP + CoA in the cytosol. (reversible) (EC 6.2.1.3), encoded by ACSL1.
- (13Z)-eicosenoic acid + ATP + CoA -> (13Z)-eicosenoyl-CoA + AMP + PPi in the cytosol. MAR00289_EXP_6 (EC 6.2.1.3), encoded by ACSL1.
- (13Z)-eicosenoyl-CoA + AMP + PPi -> (13Z)-eicosenoic acid + ATP + CoA in the cytosol. (reversible) (EC 6.2.1.3), encoded by ACSL6.
- (13Z)-eicosenoic acid + ATP + CoA -> (13Z)-eicosenoyl-CoA + AMP + PPi in the cytosol. MAR00289_EXP_7 (EC 6.2.1.3), encoded by ACSL6.
- (13Z)-eicosenoyl-CoA + AMP + PPi -> (13Z)-eicosenoic acid + ATP + CoA in the cytosol. (reversible) (EC 6.2.1.3), encoded by ACSL5.
- (13Z)-eicosenoic acid + ATP + CoA -> (13Z)-eicosenoyl-CoA + AMP + PPi in the cytosol. MAR00289_EXP_8 (EC 6.2.1.3), encoded by ACSL5.
- (13Z)-eicosenoyl-CoA + H2O -> (13Z)-eicosenoic acid + CoA + H+ in the cytosol. MAR00290_EXP_1 (EC 3.1.2.2), encoded by ACOT7.
- (13Z)-eicosenoyl-CoA + H2O -> (13Z)-eicosenoic acid + CoA + H+ in the cytosol. MAR00290_EXP_2 (EC 3.1.2.2), encoded by ACOT2.
- (13Z)-eicosenoyl-CoA + H2O -> (13Z)-eicosenoic acid + CoA + H+ in the cytosol. MAR00290_EXP_3 (EC 3.1.2.2), encoded by BAAT.
- (13Z)-eicosenoyl-CoA + H2O -> (13Z)-eicosenoic acid + CoA + H+ in the cytosol. MAR00290_EXP_4 (EC 3.1.2.2), encoded by ACOT4.
- (13Z)-eicosenoyl-CoA + H2O -> (13Z)-eicosenoic acid + CoA + H+ in the cytosol. MAR00290_EXP_5 (EC 3.1.2.2), encoded by ACOT1.
- (13Z)-eicosenoyl-CoA + H2O -> (13Z)-eicosenoic acid + CoA + H+ in the cytosol. MAR00290_EXP_6 (EC 3.1.2.2), encoded by ACOT6.
- (13Z)-eicosenoyl-CoA + L-carnitine -> CoA + eicosenoylcarnitine(7) in the cytosol. MAR02681_EXP_1 (EC 2.3.1.21), encoded by CPT1A.
- CoA + eicosenoylcarnitine(7) -> (13Z)-eicosenoyl-CoA + L-carnitine in the cytosol. (reversible) (EC 2.3.1.21), encoded by CPT1A.
- (13Z)-eicosenoyl-CoA + L-carnitine -> CoA + eicosenoylcarnitine(7) in the cytosol. MAR02681_EXP_2 (EC 2.3.1.21), encoded by CPT1C.
- CoA + eicosenoylcarnitine(7) -> (13Z)-eicosenoyl-CoA + L-carnitine in the cytosol. (reversible) (EC 2.3.1.21), encoded by CPT1C.
- (13Z)-eicosenoyl-CoA + L-carnitine -> CoA + eicosenoylcarnitine(7) in the cytosol. MAR02681_EXP_3 (EC 2.3.1.21), encoded by CPT1B.
- CoA + eicosenoylcarnitine(7) -> (13Z)-eicosenoyl-CoA + L-carnitine in the cytosol. (reversible) (EC 2.3.1.21), encoded by CPT1B.
- cis-vaccenoyl-CoA + L-carnitine -> CoA + octadecenoylcarnitine(7) in the cytosol. (reversible) (EC 2.3.1.21), encoded by CPT1C.
- CoA + octadecenoylcarnitine(7) -> cis-vaccenoyl-CoA + L-carnitine in the cytosol. MAR02660_EXP_2 (EC 2.3.1.21), encoded by CPT1C.
- cis-vaccenoyl-CoA + H+ + malonyl-CoA -> 3-oxo-13-cis-eicosenoyl-CoA + CO2 + CoA in the cytosol. MAR02342_EXP_2 (EC 2.3.1.199), encoded by ELOVL1.
- cis-vaccenoyl-CoA + H+ + malonyl-CoA -> 3-oxo-13-cis-eicosenoyl-CoA + CO2 + CoA in the cytosol. MAR02342_EXP_3 (EC 2.3.1.199), encoded by ELOVL4.
- cis-vaccenoyl-CoA + H+ + malonyl-CoA -> 3-oxo-13-cis-eicosenoyl-CoA + CO2 + CoA in the cytosol. MAR02342_EXP_4 (EC 2.3.1.199), encoded by ELOVL3.
- cis-vaccenoyl-CoA + H+ + malonyl-CoA -> 3-oxo-13-cis-eicosenoyl-CoA + CO2 + CoA in the cytosol. MAR02342_EXP_5 (EC 2.3.1.199), encoded by ELOVL7.
- cis-vaccenoyl-CoA + H+ + malonyl-CoA -> 3-oxo-13-cis-eicosenoyl-CoA + CO2 + CoA in the cytosol. MAR02342_EXP_6 (EC 2.3.1.199), encoded by ELOVL6.
- cis-vaccenoyl-CoA + H+ + malonyl-CoA -> 3-oxo-13-cis-eicosenoyl-CoA + CO2 + CoA in the cytosol. MAR02342_EXP_7 (EC 2.3.1.199), encoded by ELOVL2.
- cis-vaccenoyl-CoA + L-carnitine -> CoA + octadecenoylcarnitine(7) in the cytosol. (reversible) (EC 2.3.1.21), encoded by CPT1B.
- CoA + octadecenoylcarnitine(7) -> cis-vaccenoyl-CoA + L-carnitine in the cytosol. MAR02660_EXP_3 (EC 2.3.1.21), encoded by CPT1B.
- L-carnitine + oleoyl-CoA -> CoA + L-oleoylcarnitine in the cytosol. (reversible) (EC 2.3.1.21), encoded by CPT1A.
- CoA + L-oleoylcarnitine -> L-carnitine + oleoyl-CoA in the cytosol. MAR02663_EXP_1 (EC 2.3.1.21), encoded by CPT1A.
- L-carnitine + oleoyl-CoA -> CoA + L-oleoylcarnitine in the cytosol. (reversible) (EC 2.3.1.21), encoded by CPT1C.
- CoA + L-oleoylcarnitine -> L-carnitine + oleoyl-CoA in the cytosol. MAR02663_EXP_2 (EC 2.3.1.21), encoded by CPT1C.
- L-carnitine + oleoyl-CoA -> CoA + L-oleoylcarnitine in the cytosol. (reversible) (EC 2.3.1.21), encoded by CPT1B.
- CoA + L-oleoylcarnitine -> L-carnitine + oleoyl-CoA in the cytosol. MAR02663_EXP_3 (EC 2.3.1.21), encoded by CPT1B.
- (9E)-octadecenoyl-CoA + L-carnitine -> (9E)-octadecenoylcarnitine + CoA in the cytosol. MAR02666_EXP_1 (EC 2.3.1.21), encoded by CPT1A.
- (9E)-octadecenoylcarnitine + CoA -> (9E)-octadecenoyl-CoA + L-carnitine in the cytosol. (reversible) (EC 2.3.1.21), encoded by CPT1A.
- (9E)-octadecenoyl-CoA + H2O -> CoA + elaidate + H+ in the cytosol. MAR00268_EXP_1 (EC 3.1.2.2), encoded by ACOT7.
- (9E)-octadecenoyl-CoA + H2O -> CoA + elaidate + H+ in the cytosol. MAR00268_EXP_2 (EC 3.1.2.2), encoded by ACOT2.
- (9E)-octadecenoyl-CoA + H2O -> CoA + elaidate + H+ in the cytosol. MAR00268_EXP_3 (EC 3.1.2.2), encoded by BAAT.
- (9E)-octadecenoyl-CoA + H2O -> CoA + elaidate + H+ in the cytosol. MAR00268_EXP_4 (EC 3.1.2.2), encoded by ACOT4.
- (9E)-octadecenoyl-CoA + H2O -> CoA + elaidate + H+ in the cytosol. MAR00268_EXP_5 (EC 3.1.2.2), encoded by ACOT1.
- (9E)-octadecenoyl-CoA + H2O -> CoA + elaidate + H+ in the cytosol. MAR00268_EXP_6 (EC 3.1.2.2), encoded by ACOT6.
- (9E)-octadecenoyl-CoA + L-carnitine -> (9E)-octadecenoylcarnitine + CoA in the cytosol. MAR02666_EXP_2 (EC 2.3.1.21), encoded by CPT1C.
- (9E)-octadecenoylcarnitine + CoA -> (9E)-octadecenoyl-CoA + L-carnitine in the cytosol. (reversible) (EC 2.3.1.21), encoded by CPT1C.
- (9E)-octadecenoyl-CoA + L-carnitine -> (9E)-octadecenoylcarnitine + CoA in the cytosol. MAR02666_EXP_3 (EC 2.3.1.21), encoded by CPT1B.
- (9E)-octadecenoylcarnitine + CoA -> (9E)-octadecenoyl-CoA + L-carnitine in the cytosol. (reversible) (EC 2.3.1.21), encoded by CPT1B.
- (7Z)-octadecenoyl-CoA + L-carnitine -> CoA + octadecenoylcarnitine(11) in the cytosol. MAR02669_EXP_1 (EC 2.3.1.21), encoded by CPT1A.
- CoA + octadecenoylcarnitine(11) -> (7Z)-octadecenoyl-CoA + L-carnitine in the cytosol. (reversible) (EC 2.3.1.21), encoded by CPT1A.
- (7Z)-octadecenoyl-CoA + H2O -> (7Z)-octadecenoic acid + CoA + H+ in the cytosol. MAR00272_EXP_1 (EC 3.1.2.2), encoded by ACOT7.
- (7Z)-octadecenoyl-CoA + H2O -> (7Z)-octadecenoic acid + CoA + H+ in the cytosol. MAR00272_EXP_2 (EC 3.1.2.2), encoded by ACOT2.
- (7Z)-octadecenoyl-CoA + H2O -> (7Z)-octadecenoic acid + CoA + H+ in the cytosol. MAR00272_EXP_3 (EC 3.1.2.2), encoded by BAAT.
- (7Z)-octadecenoyl-CoA + H2O -> (7Z)-octadecenoic acid + CoA + H+ in the cytosol. MAR00272_EXP_4 (EC 3.1.2.2), encoded by ACOT4.
- (7Z)-octadecenoyl-CoA + H2O -> (7Z)-octadecenoic acid + CoA + H+ in the cytosol. MAR00272_EXP_5 (EC 3.1.2.2), encoded by ACOT1.
- (7Z)-octadecenoyl-CoA + H2O -> (7Z)-octadecenoic acid + CoA + H+ in the cytosol. MAR00272_EXP_6 (EC 3.1.2.2), encoded by ACOT6.
- (7Z)-octadecenoyl-CoA + H+ + malonyl-CoA -> 3-oxo-9-cis-eicosenoyl-CoA + CO2 + CoA in the cytosol. MAR02347_EXP_1 (EC 2.3.1.199), encoded by ELOVL5.
- 3-oxo-9-cis-eicosenoyl-CoA + H+ + NADPH -> 3(S)-hydroxy-9-cis-eicosenoyl-CoA + NADP+ in the cytosol. MAR02348 (EC 1.1.1.330), encoded by HSD17B12.
- 3(S)-hydroxy-9-cis-eicosenoyl-CoA -> H2O + trans,cis-2,9-eicosadienoyl-CoA in the cytosol. MAR02349_EXP_1 (EC 4.2.1.134), encoded by HACD3.
- H+ + NADPH + trans,cis-2,9-eicosadienoyl-CoA -> 9-eicosenoyl-CoA + NADP+ in the cytosol. MAR02350_EXP_1 (EC 1.3.1.93), encoded by TECR.
- 9-eicosenoyl-CoA + AMP + PPi -> 9-eicosenoic acid + ATP + CoA in the cytosol. (reversible) (EC 6.2.1.3), encoded by ACSL4.
- 9-eicosenoic acid + ATP + CoA -> 9-eicosenoyl-CoA + AMP + PPi in the cytosol. MAR00297_EXP_1 (EC 6.2.1.3), encoded by ACSL4.
- 9-eicosenoyl-CoA + AMP + PPi -> 9-eicosenoic acid + ATP + CoA in the cytosol. (reversible) (EC 6.2.1.3), encoded by ACSBG1.
- 9-eicosenoic acid + ATP + CoA -> 9-eicosenoyl-CoA + AMP + PPi in the cytosol. MAR00297_EXP_2 (EC 6.2.1.3), encoded by ACSBG1.
- 9-eicosenoyl-CoA + AMP + PPi -> 9-eicosenoic acid + ATP + CoA in the cytosol. (reversible) (EC 6.2.1.3), encoded by ACSL3.
- 9-eicosenoic acid + ATP + CoA -> 9-eicosenoyl-CoA + AMP + PPi in the cytosol. MAR00297_EXP_3 (EC 6.2.1.3), encoded by ACSL3.
- 9-eicosenoyl-CoA + AMP + PPi -> 9-eicosenoic acid + ATP + CoA in the cytosol. (reversible) (EC 6.2.1.3), encoded by ACSBG2.
- 9-eicosenoic acid + ATP + CoA -> 9-eicosenoyl-CoA + AMP + PPi in the cytosol. MAR00297_EXP_4 (EC 6.2.1.3), encoded by ACSBG2.
- 9-eicosenoyl-CoA + AMP + PPi -> 9-eicosenoic acid + ATP + CoA in the cytosol. (reversible) (EC 6.2.1.3), encoded by SLC27A2.
- 9-eicosenoic acid + ATP + CoA -> 9-eicosenoyl-CoA + AMP + PPi in the cytosol. MAR00297_EXP_5 (EC 6.2.1.3), encoded by SLC27A2.
- 9-eicosenoyl-CoA + AMP + PPi -> 9-eicosenoic acid + ATP + CoA in the cytosol. (reversible) (EC 6.2.1.3), encoded by ACSL1.
- 9-eicosenoic acid + ATP + CoA -> 9-eicosenoyl-CoA + AMP + PPi in the cytosol. MAR00297_EXP_6 (EC 6.2.1.3), encoded by ACSL1.
- 9-eicosenoyl-CoA + AMP + PPi -> 9-eicosenoic acid + ATP + CoA in the cytosol. (reversible) (EC 6.2.1.3), encoded by ACSL6.
- 9-eicosenoic acid + ATP + CoA -> 9-eicosenoyl-CoA + AMP + PPi in the cytosol. MAR00297_EXP_7 (EC 6.2.1.3), encoded by ACSL6.
- 9-eicosenoyl-CoA + AMP + PPi -> 9-eicosenoic acid + ATP + CoA in the cytosol. (reversible) (EC 6.2.1.3), encoded by ACSL5.
- 9-eicosenoic acid + ATP + CoA -> 9-eicosenoyl-CoA + AMP + PPi in the cytosol. MAR00297_EXP_8 (EC 6.2.1.3), encoded by ACSL5.
- 9-eicosenoyl-CoA + H2O -> 9-eicosenoic acid + CoA + H+ in the cytosol. MAR00298_EXP_1 (EC 3.1.2.2), encoded by ACOT7.
- 9-eicosenoyl-CoA + H2O -> 9-eicosenoic acid + CoA + H+ in the cytosol. MAR00298_EXP_2 (EC 3.1.2.2), encoded by ACOT2.
- 9-eicosenoyl-CoA + H2O -> 9-eicosenoic acid + CoA + H+ in the cytosol. MAR00298_EXP_3 (EC 3.1.2.2), encoded by BAAT.
- 9-eicosenoyl-CoA + H2O -> 9-eicosenoic acid + CoA + H+ in the cytosol. MAR00298_EXP_4 (EC 3.1.2.2), encoded by ACOT4.
- 9-eicosenoyl-CoA + H2O -> 9-eicosenoic acid + CoA + H+ in the cytosol. MAR00298_EXP_5 (EC 3.1.2.2), encoded by ACOT1.
- 9-eicosenoyl-CoA + H2O -> 9-eicosenoic acid + CoA + H+ in the cytosol. MAR00298_EXP_6 (EC 3.1.2.2), encoded by ACOT6.
- 9-eicosenoyl-CoA + H+ + malonyl-CoA -> 3-oxo-11cis-docosenoyl-CoA + CO2 + CoA in the cytosol. MAR02353_EXP_1 (EC 2.3.1.199), encoded by ELOVL5.
- 3-oxo-11cis-docosenoyl-CoA + H+ + NADPH -> 3(S)-hydroxy-11-cis-docosenoyl-CoA + NADP+ in the cytosol. MAR02354 (EC 1.1.1.330), encoded by HSD17B12.
- 3(S)-hydroxy-11-cis-docosenoyl-CoA -> H2O + trans,cis-2,11-docosadienoyl-CoA in the cytosol. MAR02355_EXP_1 (EC 4.2.1.134), encoded by HACD3.
- H+ + NADPH + trans,cis-2,11-docosadienoyl-CoA -> (11Z)-docosenoyl-CoA + NADP+ in the cytosol. MAR02356_EXP_1 (EC 1.3.1.93), encoded by TECR.
- (11Z)-docosenoyl-CoA + AMP + PPi -> ATP + cis-cetoleic acid + CoA in the cytosol. MAR00323_EXP_1 (EC 6.2.1.3), encoded by ACSL4.
- ATP + cis-cetoleic acid + CoA -> (11Z)-docosenoyl-CoA + AMP + PPi in the cytosol. (reversible) (EC 6.2.1.3), encoded by ACSL4.
- (11Z)-docosenoyl-CoA + AMP + PPi -> ATP + cis-cetoleic acid + CoA in the cytosol. MAR00323_EXP_2 (EC 6.2.1.3), encoded by ACSBG1.
- ATP + cis-cetoleic acid + CoA -> (11Z)-docosenoyl-CoA + AMP + PPi in the cytosol. (reversible) (EC 6.2.1.3), encoded by ACSBG1.
- (11Z)-docosenoyl-CoA + AMP + PPi -> ATP + cis-cetoleic acid + CoA in the cytosol. MAR00323_EXP_3 (EC 6.2.1.3), encoded by ACSL3.
- ATP + cis-cetoleic acid + CoA -> (11Z)-docosenoyl-CoA + AMP + PPi in the cytosol. (reversible) (EC 6.2.1.3), encoded by ACSL3.
- (11Z)-docosenoyl-CoA + AMP + PPi -> ATP + cis-cetoleic acid + CoA in the cytosol. MAR00323_EXP_4 (EC 6.2.1.3), encoded by ACSBG2.
- ATP + cis-cetoleic acid + CoA -> (11Z)-docosenoyl-CoA + AMP + PPi in the cytosol. (reversible) (EC 6.2.1.3), encoded by ACSBG2.
- (11Z)-docosenoyl-CoA + AMP + PPi -> ATP + cis-cetoleic acid + CoA in the cytosol. MAR00323_EXP_5 (EC 6.2.1.3), encoded by SLC27A2.
- ATP + cis-cetoleic acid + CoA -> (11Z)-docosenoyl-CoA + AMP + PPi in the cytosol. (reversible) (EC 6.2.1.3), encoded by SLC27A2.
- (11Z)-docosenoyl-CoA + AMP + PPi -> ATP + cis-cetoleic acid + CoA in the cytosol. MAR00323_EXP_6 (EC 6.2.1.3), encoded by ACSL1.
- ATP + cis-cetoleic acid + CoA -> (11Z)-docosenoyl-CoA + AMP + PPi in the cytosol. (reversible) (EC 6.2.1.3), encoded by ACSL1.
- (11Z)-docosenoyl-CoA + AMP + PPi -> ATP + cis-cetoleic acid + CoA in the cytosol. MAR00323_EXP_7 (EC 6.2.1.3), encoded by ACSL6.
- ATP + cis-cetoleic acid + CoA -> (11Z)-docosenoyl-CoA + AMP + PPi in the cytosol. (reversible) (EC 6.2.1.3), encoded by ACSL6.
- (11Z)-docosenoyl-CoA + AMP + PPi -> ATP + cis-cetoleic acid + CoA in the cytosol. MAR00323_EXP_8 (EC 6.2.1.3), encoded by ACSL5.
- ATP + cis-cetoleic acid + CoA -> (11Z)-docosenoyl-CoA + AMP + PPi in the cytosol. (reversible) (EC 6.2.1.3), encoded by ACSL5.
- (11Z)-docosenoyl-CoA + H2O -> cis-cetoleic acid + CoA + H+ in the cytosol. MAR00324_EXP_1 (EC 3.1.2.2), encoded by ACOT7.
- (11Z)-docosenoyl-CoA + H2O -> cis-cetoleic acid + CoA + H+ in the cytosol. MAR00324_EXP_2 (EC 3.1.2.2), encoded by ACOT2.
- (11Z)-docosenoyl-CoA + H2O -> cis-cetoleic acid + CoA + H+ in the cytosol. MAR00324_EXP_3 (EC 3.1.2.2), encoded by BAAT.
- (11Z)-docosenoyl-CoA + H2O -> cis-cetoleic acid + CoA + H+ in the cytosol. MAR00324_EXP_4 (EC 3.1.2.2), encoded by ACOT4.
- (11Z)-docosenoyl-CoA + H2O -> cis-cetoleic acid + CoA + H+ in the cytosol. MAR00324_EXP_5 (EC 3.1.2.2), encoded by ACOT1.
- (11Z)-docosenoyl-CoA + H2O -> cis-cetoleic acid + CoA + H+ in the cytosol. MAR00324_EXP_6 (EC 3.1.2.2), encoded by ACOT6.
- (11Z)-docosenoyl-CoA + L-carnitine -> CoA + docosenoylcarnitine(11) in the cytosol. MAR02708_EXP_1 (EC 2.3.1.21), encoded by CPT1A.
- CoA + docosenoylcarnitine(11) -> (11Z)-docosenoyl-CoA + L-carnitine in the cytosol. (reversible) (EC 2.3.1.21), encoded by CPT1A.
- (11Z)-docosenoyl-CoA + L-carnitine -> CoA + docosenoylcarnitine(11) in the cytosol. MAR02708_EXP_2 (EC 2.3.1.21), encoded by CPT1C.
- CoA + docosenoylcarnitine(11) -> (11Z)-docosenoyl-CoA + L-carnitine in the cytosol. (reversible) (EC 2.3.1.21), encoded by CPT1C.
- (11Z)-docosenoyl-CoA + L-carnitine -> CoA + docosenoylcarnitine(11) in the cytosol. MAR02708_EXP_3 (EC 2.3.1.21), encoded by CPT1B.
- CoA + docosenoylcarnitine(11) -> (11Z)-docosenoyl-CoA + L-carnitine in the cytosol. (reversible) (EC 2.3.1.21), encoded by CPT1B.
- (7Z)-octadecenoyl-CoA + L-carnitine -> CoA + octadecenoylcarnitine(11) in the cytosol. MAR02669_EXP_2 (EC 2.3.1.21), encoded by CPT1C.
- CoA + octadecenoylcarnitine(11) -> (7Z)-octadecenoyl-CoA + L-carnitine in the cytosol. (reversible) (EC 2.3.1.21), encoded by CPT1C.
- (7Z)-octadecenoyl-CoA + H+ + malonyl-CoA -> 3-oxo-9-cis-eicosenoyl-CoA + CO2 + CoA in the cytosol. MAR02347_EXP_2 (EC 2.3.1.199), encoded by ELOVL1.
- (7Z)-octadecenoyl-CoA + H+ + malonyl-CoA -> 3-oxo-9-cis-eicosenoyl-CoA + CO2 + CoA in the cytosol. MAR02347_EXP_3 (EC 2.3.1.199), encoded by ELOVL4.
- (7Z)-octadecenoyl-CoA + H+ + malonyl-CoA -> 3-oxo-9-cis-eicosenoyl-CoA + CO2 + CoA in the cytosol. MAR02347_EXP_4 (EC 2.3.1.199), encoded by ELOVL3.
- (7Z)-octadecenoyl-CoA + H+ + malonyl-CoA -> 3-oxo-9-cis-eicosenoyl-CoA + CO2 + CoA in the cytosol. MAR02347_EXP_5 (EC 2.3.1.199), encoded by ELOVL7.
- (7Z)-octadecenoyl-CoA + H+ + malonyl-CoA -> 3-oxo-9-cis-eicosenoyl-CoA + CO2 + CoA in the cytosol. MAR02347_EXP_6 (EC 2.3.1.199), encoded by ELOVL6.
- (7Z)-octadecenoyl-CoA + H+ + malonyl-CoA -> 3-oxo-9-cis-eicosenoyl-CoA + CO2 + CoA in the cytosol. MAR02347_EXP_7 (EC 2.3.1.199), encoded by ELOVL2.
- (7Z)-octadecenoyl-CoA + L-carnitine -> CoA + octadecenoylcarnitine(11) in the cytosol. MAR02669_EXP_3 (EC 2.3.1.21), encoded by CPT1B.
- CoA + octadecenoylcarnitine(11) -> (7Z)-octadecenoyl-CoA + L-carnitine in the cytosol. (reversible) (EC 2.3.1.21), encoded by CPT1B.
- L-carnitine + nonadecanoyl-CoA -> CoA + nonadecanoylcarnitine in the cytosol. (reversible) (EC 2.3.1.21), encoded by CPT1A.
- CoA + nonadecanoylcarnitine -> L-carnitine + nonadecanoyl-CoA in the cytosol. MAR02675_EXP_1 (EC 2.3.1.21), encoded by CPT1A.
- L-carnitine + nonadecanoyl-CoA -> CoA + nonadecanoylcarnitine in the cytosol. (reversible) (EC 2.3.1.21), encoded by CPT1C.
- CoA + nonadecanoylcarnitine -> L-carnitine + nonadecanoyl-CoA in the cytosol. MAR02675_EXP_2 (EC 2.3.1.21), encoded by CPT1C.
- L-carnitine + nonadecanoyl-CoA -> CoA + nonadecanoylcarnitine in the cytosol. (reversible) (EC 2.3.1.21), encoded by CPT1B.
- CoA + nonadecanoylcarnitine -> L-carnitine + nonadecanoyl-CoA in the cytosol. MAR02675_EXP_3 (EC 2.3.1.21), encoded by CPT1B.
- eicosanoyl-CoA + L-carnitine -> CoA + eicosanoylcarnitine in the cytosol. (reversible) (EC 2.3.1.21), encoded by CPT1A.
- CoA + eicosanoylcarnitine -> eicosanoyl-CoA + L-carnitine in the cytosol. MAR02678_EXP_1 (EC 2.3.1.21), encoded by CPT1A.
- AMP + eicosanoyl-CoA + PPi -> ATP + CoA + eicosanoate in the cytosol. MAR00283_EXP_1 (EC 6.2.1.3), encoded by ACSL4.
- ATP + CoA + eicosanoate -> AMP + eicosanoyl-CoA + PPi in the cytosol. (reversible) (EC 6.2.1.3), encoded by ACSL4.
- AMP + eicosanoyl-CoA + PPi -> ATP + CoA + eicosanoate in the cytosol. MAR00283_EXP_2 (EC 6.2.1.3), encoded by ACSBG1.
- ATP + CoA + eicosanoate -> AMP + eicosanoyl-CoA + PPi in the cytosol. (reversible) (EC 6.2.1.3), encoded by ACSBG1.
- AMP + eicosanoyl-CoA + PPi -> ATP + CoA + eicosanoate in the cytosol. MAR00283_EXP_3 (EC 6.2.1.3), encoded by ACSL3.
- ATP + CoA + eicosanoate -> AMP + eicosanoyl-CoA + PPi in the cytosol. (reversible) (EC 6.2.1.3), encoded by ACSL3.
- AMP + eicosanoyl-CoA + PPi -> ATP + CoA + eicosanoate in the cytosol. MAR00283_EXP_4 (EC 6.2.1.3), encoded by ACSBG2.
- ATP + CoA + eicosanoate -> AMP + eicosanoyl-CoA + PPi in the cytosol. (reversible) (EC 6.2.1.3), encoded by ACSBG2.
- AMP + eicosanoyl-CoA + PPi -> ATP + CoA + eicosanoate in the cytosol. MAR00283_EXP_5 (EC 6.2.1.3), encoded by SLC27A2.
- ATP + CoA + eicosanoate -> AMP + eicosanoyl-CoA + PPi in the cytosol. (reversible) (EC 6.2.1.3), encoded by SLC27A2.
- AMP + eicosanoyl-CoA + PPi -> ATP + CoA + eicosanoate in the cytosol. MAR00283_EXP_6 (EC 6.2.1.3), encoded by ACSL1.
- ATP + CoA + eicosanoate -> AMP + eicosanoyl-CoA + PPi in the cytosol. (reversible) (EC 6.2.1.3), encoded by ACSL1.
- AMP + eicosanoyl-CoA + PPi -> ATP + CoA + eicosanoate in the cytosol. MAR00283_EXP_7 (EC 6.2.1.3), encoded by ACSL6.
- ATP + CoA + eicosanoate -> AMP + eicosanoyl-CoA + PPi in the cytosol. (reversible) (EC 6.2.1.3), encoded by ACSL6.
- AMP + eicosanoyl-CoA + PPi -> ATP + CoA + eicosanoate in the cytosol. MAR00283_EXP_8 (EC 6.2.1.3), encoded by ACSL5.
- ATP + CoA + eicosanoate -> AMP + eicosanoyl-CoA + PPi in the cytosol. (reversible) (EC 6.2.1.3), encoded by ACSL5.
- eicosanoyl-CoA + H2O -> CoA + eicosanoate + H+ in the cytosol. Icosanoyl-CoA hydrolase (EC 3.1.2.2), encoded by ACOT7.
- eicosanoyl-CoA + H2O -> CoA + eicosanoate + H+ in the cytosol. Icosanoyl-CoA hydrolase (EC 3.1.2.2), encoded by ACOT2.
- eicosanoyl-CoA + H2O -> CoA + eicosanoate + H+ in the cytosol. Icosanoyl-CoA hydrolase (EC 3.1.2.2), encoded by BAAT.
- eicosanoyl-CoA + H2O -> CoA + eicosanoate + H+ in the cytosol. Icosanoyl-CoA hydrolase (EC 3.1.2.2), encoded by ACOT4.
- eicosanoyl-CoA + H2O -> CoA + eicosanoate + H+ in the cytosol. Icosanoyl-CoA hydrolase (EC 3.1.2.2), encoded by ACOT1.
- eicosanoyl-CoA + H2O -> CoA + eicosanoate + H+ in the cytosol. Icosanoyl-CoA hydrolase (EC 3.1.2.2), encoded by ACOT6.
- eicosanoyl-CoA + H+ + malonyl-CoA -> 3-oxodocosanoyl-CoA + CO2 + CoA in the cytosol. MAR02205_EXP_1 (EC 2.3.1.199), encoded by ELOVL5.
- 3-oxodocosanoyl-CoA + H+ + NADPH -> 3-hydroxydocosanoyl-CoA + NADP+ in the cytosol. MAR02208 (EC 1.1.1.330), encoded by HSD17B12.
- 3-hydroxydocosanoyl-CoA -> (2E)-docosenoyl-CoA + H2O in the cytosol. MAR02209_EXP_1 (EC 4.2.1.134), encoded by HACD3.
- (2E)-docosenoyl-CoA + H+ + NADPH -> docosanoyl-CoA + NADP+ in the cytosol. MAR02210_EXP_1 (EC 1.3.1.93), encoded by TECR.
- AMP + docosanoyl-CoA + PPi -> ATP + behenic acid + CoA in the cytosol. MAR00313_EXP_1 (EC 6.2.1.3), encoded by ACSL4.
- ATP + behenic acid + CoA -> AMP + docosanoyl-CoA + PPi in the cytosol. (reversible) (EC 6.2.1.3), encoded by ACSL4.
- AMP + docosanoyl-CoA + PPi -> ATP + behenic acid + CoA in the cytosol. MAR00313_EXP_2 (EC 6.2.1.3), encoded by ACSBG1.
- ATP + behenic acid + CoA -> AMP + docosanoyl-CoA + PPi in the cytosol. (reversible) (EC 6.2.1.3), encoded by ACSBG1.
- AMP + docosanoyl-CoA + PPi -> ATP + behenic acid + CoA in the cytosol. MAR00313_EXP_3 (EC 6.2.1.3), encoded by ACSL3.
- ATP + behenic acid + CoA -> AMP + docosanoyl-CoA + PPi in the cytosol. (reversible) (EC 6.2.1.3), encoded by ACSL3.
- AMP + docosanoyl-CoA + PPi -> ATP + behenic acid + CoA in the cytosol. MAR00313_EXP_4 (EC 6.2.1.3), encoded by ACSBG2.
- ATP + behenic acid + CoA -> AMP + docosanoyl-CoA + PPi in the cytosol. (reversible) (EC 6.2.1.3), encoded by ACSBG2.
- AMP + docosanoyl-CoA + PPi -> ATP + behenic acid + CoA in the cytosol. MAR00313_EXP_5 (EC 6.2.1.3), encoded by SLC27A2.
- ATP + behenic acid + CoA -> AMP + docosanoyl-CoA + PPi in the cytosol. (reversible) (EC 6.2.1.3), encoded by SLC27A2.
- AMP + docosanoyl-CoA + PPi -> ATP + behenic acid + CoA in the cytosol. MAR00313_EXP_6 (EC 6.2.1.3), encoded by ACSL1.
- ATP + behenic acid + CoA -> AMP + docosanoyl-CoA + PPi in the cytosol. (reversible) (EC 6.2.1.3), encoded by ACSL1.
- AMP + docosanoyl-CoA + PPi -> ATP + behenic acid + CoA in the cytosol. MAR00313_EXP_7 (EC 6.2.1.3), encoded by ACSL6.
- ATP + behenic acid + CoA -> AMP + docosanoyl-CoA + PPi in the cytosol. (reversible) (EC 6.2.1.3), encoded by ACSL6.
- AMP + docosanoyl-CoA + PPi -> ATP + behenic acid + CoA in the cytosol. MAR00313_EXP_8 (EC 6.2.1.3), encoded by ACSL5.
- ATP + behenic acid + CoA -> AMP + docosanoyl-CoA + PPi in the cytosol. (reversible) (EC 6.2.1.3), encoded by ACSL5.
- docosanoyl-CoA + H2O -> behenic acid + CoA + H+ in the cytosol. MAR00314_EXP_1 (EC 3.1.2.2), encoded by ACOT7.
- docosanoyl-CoA + H2O -> behenic acid + CoA + H+ in the cytosol. MAR00314_EXP_2 (EC 3.1.2.2), encoded by ACOT2.
- docosanoyl-CoA + H2O -> behenic acid + CoA + H+ in the cytosol. MAR00314_EXP_3 (EC 3.1.2.2), encoded by BAAT.
- docosanoyl-CoA + H2O -> behenic acid + CoA + H+ in the cytosol. MAR00314_EXP_4 (EC 3.1.2.2), encoded by ACOT4.
- docosanoyl-CoA + H2O -> behenic acid + CoA + H+ in the cytosol. MAR00314_EXP_5 (EC 3.1.2.2), encoded by ACOT1.
- docosanoyl-CoA + H2O -> behenic acid + CoA + H+ in the cytosol. MAR00314_EXP_6 (EC 3.1.2.2), encoded by ACOT6.
- docosanoyl-CoA + H+ + malonyl-CoA -> 3-oxotetracosanoyl-CoA + CO2 + CoA in the cytosol. MAR02211_EXP_1 (EC 2.3.1.199), encoded by ELOVL5.
- 3-oxotetracosanoyl-CoA + H+ + NADPH -> 3-hydroxytetracosanoyl-CoA + NADP+ in the cytosol. MAR02212 (EC 1.1.1.330), encoded by HSD17B12.
- 3-hydroxytetracosanoyl-CoA -> (2E)-tetracosenoyl-CoA + H2O in the cytosol. MAR02213_EXP_1 (EC 4.2.1.134), encoded by HACD3.